One subsystem of blankName (saracardoso/Metabolic_Models), a genome-scale metabolic model of Homo sapiens: 25 reactions and 19 genes.

- 1-acylglycerol-VLDL pool + H2O => glycerol + fatty acid-VLDL pool in the cytosol. MAR00010 (EC 3.1.1.23), encoded by MGLL or ABHD12 or ABHD6. KEGG R01351. Closed in the default model.
- 0.5 fatty acid-chylomicron pool + 0.5 fatty acid-VLDL pool => fatty acid-uptake pool in the extracellular. MAR00011, no gene assigned. Closed in the default model.
- fatty acid-uptake pool => 0.0001 (10Z)-heptadecenoic acid + 0.0001 (11Z,14Z)-eicosadienoic acid + 0.0001 (11Z,14Z,17Z)-eicosatrienoic acid + 0.0001 (13Z)-eicosenoic acid + 0.0001 (13Z)-octadecenoic acid + 0.0001 (13Z,16Z)-docosadienoic acid + 0.0001 (4Z,7Z,10Z,13Z,16Z)-DPA + 0.0001 (6Z,9Z)-octadecadienoic acid + 0.0001 (6Z,9Z,12Z,15Z,18Z)-TPA + 0.0001 (6Z,9Z,12Z,15Z,18Z,21Z)-THA + 0.0001 (7Z)-octadecenoic acid + 0.0001 (7Z)-tetradecenoic acid + 0.0001 (9E)-tetradecenoic acid + 0.0001 (9Z,12Z,15Z,18Z)-TTA + 0.0001 (9Z,12Z,15Z,18Z,21Z)-TPA + 0.0001 10,13,16,19-docosatetraenoic acid + 0.0001 10,13,16-docosatriynoic acid + 0.0001 12,15,18,21-tetracosatetraenoic acid + 0.0001 13,16,19-docosatrienoic acid + 0.0001 7-palmitoleic acid + 0.0001 8,11-eicosadienoic acid + 0.0001 9-eicosenoic acid + 0.0001 9-heptadecylenic acid + 0.0001 adrenic acid + 0.0082 arachidonate + 0.0001 behenic acid + 0.0001 cerotic acid + 0.0001 cis-cetoleic acid + 0.0001 cis-erucic acid + 0.0001 cis-gondoic acid + 0.0001 cis-vaccenic acid + 0.0041 DHA + 0.002 dihomo-gamma-linolenate + 0.0001 DPA + 0.0001 eicosanoate + 0.0001 elaidate + 0.001 EPA + 0.0001 gamma-linolenate + 0.0001 henicosanoic acid + 0.0001 lauric acid + 0.0001 lignocerate + 0.1535 linoleate + 0.0092 linolenate + 0.0001 margaric acid + 0.0001 mead acid + 0.0338 myristic acid + 0.0001 nervonic acid + 0.0001 nonadecylic acid + 0.3837 oleate + 0.0001 omega-3-arachidonic acid + 0.3015 palmitate + 0.0522 palmitolate + 0.0001 pentadecylic acid + 0.0001 physeteric acid + 0.046 stearate + 0.0001 stearidonic acid + 0.0001 tricosanoic acid + 0.0001 tridecylic acid + 0.0001 ximenic acid in the extracellular. MAR00012, no gene assigned. Closed in the default model.
- HDL => 20 cholesterol + 160 cholesterol-ester pool + HDL remnant in the extracellular. MAR00013 (EC 3.1.1.34), encoded by LPL. Closed in the default model.
- LDL => 680 cholesterol + 1515 cholesterol-ester pool + LDL remnant in the extracellular. MAR00014 (EC 3.1.1.34), encoded by LPL. Closed in the default model.
- 2 bile-PC pool + PC-LD pool + PE-LD pool => phospholipids extracellular pool in the extracellular. MAR00477, no gene assigned. Closed in the default model.
- 4(R)-hydroxy-dodec-(6Z)-enoate + CoA => (2E)-dodecenoyl-CoA + H+ + O2 in the mitochondria. MAR01185, no gene assigned.
- 4(S)-hydroxy-dodec-(6Z)-enoate + CoA => (2E)-dodecenoyl-CoA + H+ + O2 in the mitochondria. MAR01227, no gene assigned.
- HDL remnant => 2 apoA1 + 30 H+ + 90 PC-LD pool + 25 PE-LD pool + 30 PS-LD pool + 75 SM pool in the lysosome. MAR05233, no gene assigned. Closed in the default model.
- 2 apoA1 + 20 cholesterol + 160 cholesterol-ester pool + 30 H+ + 90 PC-LD pool + 25 PE-LD pool + 30 PS-LD pool + 75 SM pool => HDL in the endoplasmic reticulum. MAR05234, no gene assigned.
- LDL remnant => 25 2-lysolecithin pool + apoB100 + 110 CDP-diacylglycerol-LD-PI pool + 220 H+ + 425 PC-LD pool + 30 PE-LD pool + 160 SM pool in the lysosome. MAR05238, no gene assigned.
- 25 2-lysolecithin pool + apoB100 + 110 CDP-diacylglycerol-LD-PI pool + 680 cholesterol + 1515 cholesterol-ester pool + 220 H+ + 425 PC-LD pool + 30 PE-LD pool + 160 SM pool => LDL in the endoplasmic reticulum. MAR05239, no gene assigned. Closed in the default model.
- VLDL remnant => 165 2-lysolecithin pool + apoB100 + 7 apoE + 500 cholesterol + 1645 cholesterol-ester pool + H+ + 2165 PC-LD pool + 185 PE-LD pool + PI pool + 755 SM pool in the lysosome. MAR05243, no gene assigned.
- cholesterol-ester pool => 0.0004 cholesterol-ester-10,13,16,19-docosa + 0.0004 cholesterol-ester-10,13,16-docosa + 0.0004 cholesterol-ester-10-hepta + 0.0004 cholesterol-ester-11,14,17-eico + 0.0004 cholesterol-ester-11,14-eicosa + 0.0004 cholesterol-ester-11-docose + 0.0004 cholesterol-ester-11-eico + 0.0004 cholesterol-ester-12,15,18,21-tetracosa + 0.0004 cholesterol-ester-13,16,19-doco + 0.0004 cholesterol-ester-13,16-docosa + 0.0004 cholesterol-ester-13-docose + 0.0004 cholesterol-ester-13-eicose + 0.0004 cholesterol-ester-13-octade + 0.0004 cholesterol-ester-15-tetra + 0.0278 cholesterol-ester-4,7,10,13,16,19-doco + 0.0038 cholesterol-ester-4,7,10,13,16-docosa + 0.0116 cholesterol-ester-5,8,11,14,17-eico + 0.0004 cholesterol-ester-5,8,11-eico + 0.0004 cholesterol-ester-5-tetra + 0.0004 cholesterol-ester-6,9,12,15,18,21-tetra + 0.0004 cholesterol-ester-6,9,12,15,18-tetraco + 0.0025 cholesterol-ester-6,9,12,15-octa + 0.0004 cholesterol-ester-6,9-octa + 0.0059 cholesterol-ester-7,10,13,16,19-docosa + 0.0014 cholesterol-ester-7,10,13,16-docosa + 0.0004 cholesterol-ester-7-hexa + 0.0004 cholesterol-ester-7-octade + 0.0004 cholesterol-ester-7-tetrade + 0.0115 cholesterol-ester-8,11,14,17-eico + 0.0004 cholesterol-ester-8,11-eico + 0.0004 cholesterol-ester-9,12,15,18,21-tetra + 0.0004 cholesterol-ester-9,12,15,18-tetraco + 0.0004 cholesterol-ester-9-eicose + 0.0004 cholesterol-ester-9-heptade + 0.0004 cholesterol-ester-9-octa + 0.0004 cholesterol-ester-9-tetrade + 0.1083 cholesterol-ester-arach + 0.025 cholesterol-ester-cis-vac + 0.0215 cholesterol-ester-dihomo-gamma + 0.0004 cholesterol-ester-docosa + 0.0004 cholesterol-ester-eico + 0.0029 cholesterol-ester-gamma-lin + 0.0004 cholesterol-ester-heneico + 0.0004 cholesterol-ester-hepta + 0.0004 cholesterol-ester-hexacosa + 0.0004 cholesterol-ester-hexecose + 0.0004 cholesterol-ester-laur + 0.1915 cholesterol-ester-lin + 0.0084 cholesterol-ester-linolen + 0.0133 cholesterol-ester-myrist + 0.0004 cholesterol-ester-nanode + 0.1545 cholesterol-ester-ol + 0.222 cholesterol-ester-palm + 0.0219 cholesterol-ester-palmn + 0.0004 cholesterol-ester-penta + 0.1498 cholesterol-ester-stea + 0.0004 cholesterol-ester-tetraco + 0.0004 cholesterol-ester-trico + 0.0004 cholesterol-ester-tridec in the lysosome. cholesterol-ester pool formation and breakdown, no gene assigned. Closed in the default model.
- 165 2-lysolecithin pool + apoB100 + 7 apoE + 500 cholesterol + 1645 cholesterol-ester pool + H+ + 2165 PC-LD pool + 185 PE-LD pool + PI pool + 755 SM pool + 10385 TAG-VLDL pool => VLDL in the endoplasmic reticulum. MAR05244, no gene assigned. Closed in the default model.
- chylomicron remnant => 2-lysolecithin pool + apoB48 + apoE + 2 cholesterol + 3 cholesterol-ester pool + 2 H+ + PC-LD pool + PE-LD pool + PI pool + PS-LD pool + SM pool + 90 TAG-chylomicron pool in the lysosome. MAR05247, no gene assigned.
- TAG-extraction => 0.5 TAG-chylomicron pool + 0.5 TAG-VLDL pool in the extracellular. MAR09022, no gene assigned.
- 1-acylglycerol-3P pool <=> 0.0004 1-acylglycerol-3P-10,13,16,19-doco + 0.0004 1-acylglycerol-3P-10,13,16-docosa + 0.0004 1-acylglycerol-3P-10-heptade + 0.0004 1-acylglycerol-3P-11,14,17-eico + 0.0004 1-acylglycerol-3P-11,14-eicosa + 0.0004 1-acylglycerol-3P-11-docose + 0.0004 1-acylglycerol-3P-11-eico + 0.0004 1-acylglycerol-3P-12,15,18,21-tetra + 0.0004 1-acylglycerol-3P-13,16,19-doco + 0.0004 1-acylglycerol-3P-13,16-docosa + 0.0004 1-acylglycerol-3P-13-docose + 0.0004 1-acylglycerol-3P-13-eicose + 0.0004 1-acylglycerol-3P-13-octade + 0.0004 1-acylglycerol-3P-15-tetra + 0.0278 1-acylglycerol-3P-4,7,10,13,16,19-doco + 0.0038 1-acylglycerol-3P-4,7,10,13,16-docosa + 0.0116 1-acylglycerol-3P-5,8,11,14,17-eico + 0.0004 1-acylglycerol-3P-5,8,11-eico + 0.0004 1-acylglycerol-3P-5-tetrade + 0.0004 1-acylglycerol-3P-6,9,12,15,18,21-tetra + 0.0004 1-acylglycerol-3P-6,9,12,15,18-tetraco + 0.0025 1-acylglycerol-3P-6,9,12,15-octa + 0.0004 1-acylglycerol-3P-6,9-octa + 0.0059 1-acylglycerol-3P-7,10,13,16,19-docosa + 0.0014 1-acylglycerol-3P-7,10,13,16-docosa + 0.0004 1-acylglycerol-3P-7-hexade + 0.0004 1-acylglycerol-3P-7-octade + 0.0004 1-acylglycerol-3P-7-tetrade + 0.0115 1-acylglycerol-3P-8,11,14,17-eico + 0.0004 1-acylglycerol-3P-8,11-eico + 0.0004 1-acylglycerol-3P-9,12,15,18,21-tetra + 0.0004 1-acylglycerol-3P-9,12,15,18-tetraco + 0.0004 1-acylglycerol-3P-9-eicose + 0.0004 1-acylglycerol-3P-9-heptade + 0.0004 1-acylglycerol-3P-9-octade + 0.0004 1-acylglycerol-3P-9-tetrade + 0.1083 1-acylglycerol-3P-arach + 0.025 1-acylglycerol-3P-cis-vac + 0.0215 1-acylglycerol-3P-dihomo-gamma + 0.0004 1-acylglycerol-3P-docosa + 0.0004 1-acylglycerol-3P-eico + 0.0029 1-acylglycerol-3P-gamma-lin + 0.0004 1-acylglycerol-3P-heneico + 0.0004 1-acylglycerol-3P-heptade + 0.0004 1-acylglycerol-3P-hexacosa + 0.0004 1-acylglycerol-3P-hexecose + 0.0004 1-acylglycerol-3P-laur + 0.1915 1-acylglycerol-3P-lin + 0.0084 1-acylglycerol-3P-linolen + 0.0133 1-acylglycerol-3P-myrist + 0.0004 1-acylglycerol-3P-nanode + 0.1545 1-acylglycerol-3P-ol + 0.222 1-acylglycerol-3P-palm + 0.0219 1-acylglycerol-3P-palmn + 0.0004 1-acylglycerol-3P-pentade + 0.1498 1-acylglycerol-3P-stea + 0.0004 1-acylglycerol-3P-tetraco + 0.0004 1-acylglycerol-3P-trico + 0.0004 1-acylglycerol-3P-tridec in the cytosol. 1-acylglycerol-3-phosphate pool formation and breakdown, no gene assigned.
- 0.0001 1-acylglycerol-3P-10,13,16,19-doco + 0.0001 1-acylglycerol-3P-10,13,16-docosa + 0.0001 1-acylglycerol-3P-10-heptade + 0.0001 1-acylglycerol-3P-11,14,17-eico + 0.0001 1-acylglycerol-3P-11,14-eicosa + 0.0001 1-acylglycerol-3P-11-docose + 0.0001 1-acylglycerol-3P-11-eico + 0.0001 1-acylglycerol-3P-12,15,18,21-tetra + 0.0001 1-acylglycerol-3P-13,16,19-doco + 0.0001 1-acylglycerol-3P-13,16-docosa + 0.0001 1-acylglycerol-3P-13-docose + 0.0001 1-acylglycerol-3P-13-eicose + 0.0001 1-acylglycerol-3P-13-octade + 0.0001 1-acylglycerol-3P-15-tetra + 0.0081 1-acylglycerol-3P-4,7,10,13,16,19-doco + 0.0016 1-acylglycerol-3P-4,7,10,13,16-docosa + 0.0003 1-acylglycerol-3P-5,8,11,14,17-eico + 0.0001 1-acylglycerol-3P-5,8,11-eico + 0.0001 1-acylglycerol-3P-5-tetrade + 0.0001 1-acylglycerol-3P-6,9,12,15,18,21-tetra + 0.0001 1-acylglycerol-3P-6,9,12,15,18-tetraco + 0.0025 1-acylglycerol-3P-6,9,12,15-octa + 0.0001 1-acylglycerol-3P-6,9-octa + 0.0018 1-acylglycerol-3P-7,10,13,16,19-docosa + 0.0032 1-acylglycerol-3P-7,10,13,16-docosa + 0.0229 1-acylglycerol-3P-7-hexade + 0.0001 1-acylglycerol-3P-7-octade + 0.0001 1-acylglycerol-3P-7-tetrade + 0.0001 1-acylglycerol-3P-8,11,14,17-eico + 0.0001 1-acylglycerol-3P-8,11-eico + 0.0001 1-acylglycerol-3P-9,12,15,18,21-tetra + 0.0001 1-acylglycerol-3P-9,12,15,18-tetraco + 0.0001 1-acylglycerol-3P-9-eicose + 0.0001 1-acylglycerol-3P-9-heptade + 0.0001 1-acylglycerol-3P-9-octade + 0.0001 1-acylglycerol-3P-9-tetrade + 0.0521 1-acylglycerol-3P-arach + 0.0217 1-acylglycerol-3P-cis-vac + 0.0023 1-acylglycerol-3P-dihomo-gamma + 0.0001 1-acylglycerol-3P-docosa + 0.0001 1-acylglycerol-3P-eico + 0.003 1-acylglycerol-3P-gamma-lin + 0.0001 1-acylglycerol-3P-heneico + 0.0001 1-acylglycerol-3P-heptade + 0.0001 1-acylglycerol-3P-hexacosa + 0.0001 1-acylglycerol-3P-hexecose + 0.0001 1-acylglycerol-3P-laur + 0.281 1-acylglycerol-3P-lin + 0.0119 1-acylglycerol-3P-linolen + 0.0024 1-acylglycerol-3P-myrist + 0.0001 1-acylglycerol-3P-nanode + 0.4226 1-acylglycerol-3P-ol + 0.12 1-acylglycerol-3P-palm + 0.0001 1-acylglycerol-3P-palmn + 0.0001 1-acylglycerol-3P-pentade + 0.0384 1-acylglycerol-3P-stea + 0.0001 1-acylglycerol-3P-tetraco + 0.0001 1-acylglycerol-3P-trico + 0.0001 1-acylglycerol-3P-tridec => 1-acylglycerol-3P-bile-PC pool in the cytosol. MAR00561, no gene assigned. PMID 3111757.
- acyl-CoA pool => 0.0004 (10Z)-heptadecenoyl-CoA + 0.0004 (11Z)-docosenoyl-CoA + 0.0004 (11Z)-eicosenoyl-CoA + 0.0004 (11Z,14Z)-eicosadienoyl-CoA + 0.0004 (11Z,14Z,17Z)-eicosatrienoyl-CoA + 0.0004 (13Z)-docosenoyl-CoA + 0.0004 (13Z)-eicosenoyl-CoA + 0.0004 (13Z)-octadecenoyl-CoA + 0.0004 (13Z,16Z)-docosadienoyl-CoA + 0.0004 (15Z)-tetracosenoyl-CoA + 0.0038 (4Z,7Z,10Z,13Z,16Z)-docosapentaenoyl-CoA + 0.0278 (4Z,7Z,10Z,13Z,16Z,19Z)-docosahexaenoyl-CoA + 0.0004 (5Z,8Z,11Z)-eicosatrienoyl-CoA + 0.0116 (5Z,8Z,11Z,14Z,17Z)-eicosapentaenoyl-CoA + 0.0004 (6Z,9Z)-octadecadienoyl-CoA + 0.0025 (6Z,9Z,12Z,15Z)-octadecatetraenoyl-CoA + 0.0004 (6Z,9Z,12Z,15Z,18Z)-tetracosapentaenoyl-CoA + 0.0004 (6Z,9Z,12Z,15Z,18Z,21Z)-tetracosahexaenoyl-CoA + 0.0004 (7Z)-octadecenoyl-CoA + 0.0004 (7Z)-tetradecenoyl-CoA + 0.0014 (7Z,10Z,13Z,16Z)-docosatetraenoyl-CoA + 0.0059 (7Z,10Z,13Z,16Z,19Z)-docosapentaenoyl-CoA + 0.0004 (8Z,11Z)-eicosadienoyl-CoA + 0.0115 (8Z,11Z,14Z,17Z)-eicosatetraenoyl-CoA + 0.0004 (9E)-octadecenoyl-CoA + 0.0004 (9E)-tetradecenoyl-CoA + 0.0004 (9Z,12Z,15Z,18Z)-tetracosatetraenoyl-CoA + 0.0004 (9Z,12Z,15Z,18Z,21Z)-tetracosapentaenoyl-CoA + 0.0004 10,13,16,19-docosatetraenoyl-CoA + 0.0004 10,13,16-docosatrienoyl-CoA + 0.0004 12,15,18,21-tetracosatetraenoyl-CoA + 0.0004 13,16,19-docosatrienoyl-CoA + 0.0004 5-tetradecenoyl-CoA + 0.0004 7-hexadecenoyl-CoA + 0.0004 9-eicosenoyl-CoA + 0.0004 9-heptadecenoyl-CoA + 0.1083 arachidonyl-CoA + 0.025 cis-vaccenoyl-CoA + 0.0215 dihomo-gamma-linolenoyl-CoA + 0.0004 docosanoyl-CoA + 0.0004 eicosanoyl-CoA + 0.0029 gamma-linolenoyl-CoA + 0.0004 heneicosanoyl-CoA + 0.0004 heptadecanoyl-CoA + 0.0004 hexacosanoyl-CoA + 0.0004 hexacosenoyl-CoA + 0.0004 lauroyl-CoA + 0.0084 linolenoyl-CoA + 0.1915 linoleoyl-CoA + 0.0133 myristoyl-CoA + 0.0004 nonadecanoyl-CoA + 0.1545 oleoyl-CoA + 0.0219 palmitoleoyl-CoA + 0.222 palmitoyl-CoA + 0.0004 pentadecanoyl-CoA + 0.1498 stearoyl-CoA + 0.0004 tetracosanoyl-CoA + 0.0004 tricosanoyl-CoA + 0.0004 tridecanoyl-CoA in the cytosol. acyl-CoA pool formation and breakdown, no gene assigned. Closed in the default model.
- 0.0001 (10Z)-heptadecenoyl-CoA + 0.0001 (11Z)-docosenoyl-CoA + 0.0001 (11Z)-eicosenoyl-CoA + 0.0001 (11Z,14Z)-eicosadienoyl-CoA + 0.0001 (11Z,14Z,17Z)-eicosatrienoyl-CoA + 0.0001 (13Z)-docosenoyl-CoA + 0.0001 (13Z)-eicosenoyl-CoA + 0.0001 (13Z)-octadecenoyl-CoA + 0.0001 (13Z,16Z)-docosadienoyl-CoA + 0.0001 (15Z)-tetracosenoyl-CoA + 0.0016 (4Z,7Z,10Z,13Z,16Z)-docosapentaenoyl-CoA + 0.0081 (4Z,7Z,10Z,13Z,16Z,19Z)-docosahexaenoyl-CoA + 0.0001 (5Z,8Z,11Z)-eicosatrienoyl-CoA + 0.0003 (5Z,8Z,11Z,14Z,17Z)-eicosapentaenoyl-CoA + 0.0001 (6Z,9Z)-octadecadienoyl-CoA + 0.0025 (6Z,9Z,12Z,15Z)-octadecatetraenoyl-CoA + 0.0001 (6Z,9Z,12Z,15Z,18Z)-tetracosapentaenoyl-CoA + 0.0001 (6Z,9Z,12Z,15Z,18Z,21Z)-tetracosahexaenoyl-CoA + 0.0001 (7Z)-octadecenoyl-CoA + 0.0001 (7Z)-tetradecenoyl-CoA + 0.0032 (7Z,10Z,13Z,16Z)-docosatetraenoyl-CoA + 0.0018 (7Z,10Z,13Z,16Z,19Z)-docosapentaenoyl-CoA + 0.0001 (8Z,11Z)-eicosadienoyl-CoA + 0.0001 (8Z,11Z,14Z,17Z)-eicosatetraenoyl-CoA + 0.0001 (9E)-octadecenoyl-CoA + 0.0001 (9E)-tetradecenoyl-CoA + 0.0001 (9Z,12Z,15Z,18Z)-tetracosatetraenoyl-CoA + 0.0001 (9Z,12Z,15Z,18Z,21Z)-tetracosapentaenoyl-CoA + 0.0001 10,13,16,19-docosatetraenoyl-CoA + 0.0001 10,13,16-docosatrienoyl-CoA + 0.0001 12,15,18,21-tetracosatetraenoyl-CoA + 0.0001 13,16,19-docosatrienoyl-CoA + 0.0001 5-tetradecenoyl-CoA + 0.0229 7-hexadecenoyl-CoA + 0.0001 9-eicosenoyl-CoA + 0.0001 9-heptadecenoyl-CoA + 0.0521 arachidonyl-CoA + 0.0217 cis-vaccenoyl-CoA + 0.0023 dihomo-gamma-linolenoyl-CoA + 0.0001 docosanoyl-CoA + 0.0001 eicosanoyl-CoA + 0.003 gamma-linolenoyl-CoA + 0.0001 heneicosanoyl-CoA + 0.0001 heptadecanoyl-CoA + 0.0001 hexacosanoyl-CoA + 0.0001 hexacosenoyl-CoA + 0.0001 lauroyl-CoA + 0.0119 linolenoyl-CoA + 0.281 linoleoyl-CoA + 0.0024 myristoyl-CoA + 0.0001 nonadecanoyl-CoA + 0.4226 oleoyl-CoA + 0.0001 palmitoleoyl-CoA + 0.12 palmitoyl-CoA + 0.0001 pentadecanoyl-CoA + 0.0384 stearoyl-CoA + 0.0001 tetracosanoyl-CoA + 0.0001 tricosanoyl-CoA + 0.0001 tridecanoyl-CoA => acyl-CoA-bile-PC pool in the cytosol. MAR00553, no gene assigned. PMID 3111757.
- cholesterol-ester pool <=> 0.0004 cholesterol-ester-10,13,16,19-docosa + 0.0004 cholesterol-ester-10,13,16-docosa + 0.0004 cholesterol-ester-10-hepta + 0.0004 cholesterol-ester-11,14,17-eico + 0.0004 cholesterol-ester-11,14-eicosa + 0.0004 cholesterol-ester-11-docose + 0.0004 cholesterol-ester-11-eico + 0.0004 cholesterol-ester-12,15,18,21-tetracosa + 0.0004 cholesterol-ester-13,16,19-doco + 0.0004 cholesterol-ester-13,16-docosa + 0.0004 cholesterol-ester-13-docose + 0.0004 cholesterol-ester-13-eicose + 0.0004 cholesterol-ester-13-octade + 0.0004 cholesterol-ester-15-tetra + 0.0278 cholesterol-ester-4,7,10,13,16,19-doco + 0.0038 cholesterol-ester-4,7,10,13,16-docosa + 0.0116 cholesterol-ester-5,8,11,14,17-eico + 0.0004 cholesterol-ester-5,8,11-eico + 0.0004 cholesterol-ester-5-tetra + 0.0004 cholesterol-ester-6,9,12,15,18,21-tetra + 0.0004 cholesterol-ester-6,9,12,15,18-tetraco + 0.0025 cholesterol-ester-6,9,12,15-octa + 0.0004 cholesterol-ester-6,9-octa + 0.0059 cholesterol-ester-7,10,13,16,19-docosa + 0.0014 cholesterol-ester-7,10,13,16-docosa + 0.0004 cholesterol-ester-7-hexa + 0.0004 cholesterol-ester-7-octade + 0.0004 cholesterol-ester-7-tetrade + 0.0115 cholesterol-ester-8,11,14,17-eico + 0.0004 cholesterol-ester-8,11-eico + 0.0004 cholesterol-ester-9,12,15,18,21-tetra + 0.0004 cholesterol-ester-9,12,15,18-tetraco + 0.0004 cholesterol-ester-9-eicose + 0.0004 cholesterol-ester-9-heptade + 0.0004 cholesterol-ester-9-octa + 0.0004 cholesterol-ester-9-tetrade + 0.1083 cholesterol-ester-arach + 0.025 cholesterol-ester-cis-vac + 0.0215 cholesterol-ester-dihomo-gamma + 0.0004 cholesterol-ester-docosa + 0.0004 cholesterol-ester-eico + 0.0029 cholesterol-ester-gamma-lin + 0.0004 cholesterol-ester-heneico + 0.0004 cholesterol-ester-hepta + 0.0004 cholesterol-ester-hexacosa + 0.0004 cholesterol-ester-hexecose + 0.0004 cholesterol-ester-laur + 0.1915 cholesterol-ester-lin + 0.0084 cholesterol-ester-linolen + 0.0133 cholesterol-ester-myrist + 0.0004 cholesterol-ester-nanode + 0.1545 cholesterol-ester-ol + 0.222 cholesterol-ester-palm + 0.0219 cholesterol-ester-palmn + 0.0004 cholesterol-ester-penta + 0.1498 cholesterol-ester-stea + 0.0004 cholesterol-ester-tetraco + 0.0004 cholesterol-ester-trico + 0.0004 cholesterol-ester-tridec in the endoplasmic reticulum. cholesterol-ester pool formation and breakdown, no gene assigned.
- 0.19 1,2-diacylglycerol-LD-TAG pool + 0.0014 1-acyl-PE pool + 0.0024 1-radyl-2-acyl-sn-glycero-3-phosphocholine + 0.0006 2-lysolecithin pool + 0.005 cholesterol + 0.34 cholesterol-ester pool + 0.0008 O-1-alk-1-enyl-2-acyl-sn-glycero-3-phosphoethanolamine + 0.0092 PC-LD pool + 0.0034 PE-LD pool + 0.0016 PI pool + 0.0002 PS-LD pool + 0.0004 SM pool + 0.44 TAG-LD pool + 0.005 fatty acid pool => lipid droplet in the cytosol. MAR00031, encoded by PLIN3 or FITM1 or PLIN2 or PLIN1 or PLIN4 or BSCL2 or CIDEA or FITM2. Closed in the default model.
- lipid droplet => 0.19 1,2-diacylglycerol-LD-TAG pool + 0.0014 1-acyl-PE pool + 0.0024 1-radyl-2-acyl-sn-glycero-3-phosphocholine + 0.0006 2-lysolecithin pool + 0.005 cholesterol + 0.34 cholesterol-ester pool + 0.0008 O-1-alk-1-enyl-2-acyl-sn-glycero-3-phosphoethanolamine + 0.0092 PC-LD pool + 0.0034 PE-LD pool + 0.0016 PI pool + 0.0002 PS-LD pool + 0.0004 SM pool + 0.44 TAG-LD pool + 0.005 fatty acid pool in the cytosol. MAR00032, encoded by PRKACA or PRKACB or PRKACG or FABP4 or PPP1CA or PPP1CC or PPP1CB. Closed in the default model.
- fatty acid pool => 0.0004 (10Z)-heptadecenoic acid + 0.0004 (11Z,14Z)-eicosadienoic acid + 0.0004 (11Z,14Z,17Z)-eicosatrienoic acid + 0.0004 (13Z)-eicosenoic acid + 0.0004 (13Z)-octadecenoic acid + 0.0004 (13Z,16Z)-docosadienoic acid + 0.0038 (4Z,7Z,10Z,13Z,16Z)-DPA + 0.0004 (6Z,9Z)-octadecadienoic acid + 0.0004 (6Z,9Z,12Z,15Z,18Z)-TPA + 0.0004 (6Z,9Z,12Z,15Z,18Z,21Z)-THA + 0.0004 (7Z)-octadecenoic acid + 0.0004 (7Z)-tetradecenoic acid + 0.0004 (9E)-tetradecenoic acid + 0.0004 (9Z,12Z,15Z,18Z)-TTA + 0.0004 (9Z,12Z,15Z,18Z,21Z)-TPA + 0.0004 10,13,16,19-docosatetraenoic acid + 0.0004 10,13,16-docosatriynoic acid + 0.0004 12,15,18,21-tetracosatetraenoic acid + 0.0004 13,16,19-docosatrienoic acid + 0.0004 7-palmitoleic acid + 0.0004 8,11-eicosadienoic acid + 0.0004 9-eicosenoic acid + 0.0004 9-heptadecylenic acid + 0.0014 adrenic acid + 0.1083 arachidonate + 0.0004 behenic acid + 0.0004 cerotic acid + 0.0004 cis-cetoleic acid + 0.0004 cis-erucic acid + 0.0004 cis-gondoic acid + 0.025 cis-vaccenic acid + 0.0278 DHA + 0.0215 dihomo-gamma-linolenate + 0.0059 DPA + 0.0004 eicosanoate + 0.0004 elaidate + 0.0116 EPA + 0.0029 gamma-linolenate + 0.0004 henicosanoic acid + 0.0004 lauric acid + 0.0004 lignocerate + 0.1915 linoleate + 0.0084 linolenate + 0.0004 margaric acid + 0.0004 mead acid + 0.0133 myristic acid + 0.0004 nervonic acid + 0.0004 nonadecylic acid + 0.1545 oleate + 0.0115 omega-3-arachidonic acid + 0.222 palmitate + 0.0219 palmitolate + 0.0004 pentadecylic acid + 0.0004 physeteric acid + 0.1498 stearate + 0.0025 stearidonic acid + 0.0004 tricosanoic acid + 0.0004 tridecylic acid + 0.0004 ximenic acid in the cytosol. Fatty acid pool formation and breakdown, no gene assigned. Closed in the default model.

Genes: MGLL, ABHD12, ABHD6, LPL, PLIN3, FITM1, PLIN2, PLIN1, PLIN4, BSCL2, CIDEA, FITM2, PRKACA, PRKACB, PRKACG, FABP4, PPP1CA, PPP1CC, PPP1CB

Subsystem: Pool reactions